Pentose phosphate pathway in an organism or community that the file does not name
Subsystem of iECSP_1301 (pascalaldo/bigg_models_data), a genome-scale metabolic model of an organism or community that the file does not name. It holds 12 reactions and 12 genes.
The model file names no subsystems; reactions are grouped by the subsystem or pathway that their identifiers have in BiGG, VMH, KEGG or MetaCyc, so a group may be only a fragment of its pathway.

reaction | equation | compartment | EC | gene rule | PMID
glucose 6-phosphate dehydrogenase | D-Glucose 6-phosphate + Nicotinamide adenine dinucleotide phosphate ⇌ 6-phospho-D-glucono-1,5-lactone + H+ + Nicotinamide adenine dinucleotide phosphate - reduced | cytosol | 1.1.1.363, 1.1.1.49 | ECSP_2426 | -
6-phosphogluconolactonase | 6-phospho-D-glucono-1,5-lactone + H2O → 6-Phospho-D-gluconate + H+ | cytosol | 3.1.1.31 | ECSP_0820 | -
6-phosphogluconate dehydratase | 6-Phospho-D-gluconate → 2-Dehydro-3-deoxy-D-gluconate 6-phosphate + H2O | cytosol | 4.2.1.12 | ECSP_2425 | -
2-dehydro-3-deoxy-phosphogluconate aldolase | 2-Dehydro-3-deoxy-D-gluconate 6-phosphate → Glyceraldehyde 3-phosphate + Pyruvate | cytosol | 4.1.2.14, 4.1.2.55 | ECSP_2424 | -
transaldolase | Glyceraldehyde 3-phosphate + Sedoheptulose 7-phosphate ⇌ D-Erythrose 4-phosphate + D-Fructose 6-phosphate | cytosol | 2.2.1.2 | ECSP_3402 or ECSP_0008 | -
Sedoheptulose 1,7-bisphosphate D-glyceraldehyde-3-phosphate-lyase | Sedoheptulose 1,7-bisphosphate ⇌ Dihydroxyacetone phosphate + D-Erythrose 4-phosphate | cytosol | 4.1.2, 4.1.2.13 | ECSP_3891 | -
transketolase | D-Erythrose 4-phosphate + D-Xylulose 5-phosphate ⇌ D-Fructose 6-phosphate + Glyceraldehyde 3-phosphate | cytosol | 2.2.1.1 | ECSP_3403 | -
transketolase | alpha-D-Ribose 5-phosphate + D-Xylulose 5-phosphate ⇌ Glyceraldehyde 3-phosphate + Sedoheptulose 7-phosphate | cytosol | 2.2.1.1 | ECSP_3403 | -
phosphofructokinase (s7p) | ATP + Sedoheptulose 7-phosphate → ADP + H+ + Sedoheptulose 1,7-bisphosphate | cytosol | 2.7.1, 2.7.1.11 | ECSP_4978 | -
phosphogluconate dehydrogenase | 6-Phospho-D-gluconate + Nicotinamide adenine dinucleotide phosphate → CO2 + Nicotinamide adenine dinucleotide phosphate - reduced + D-Ribulose 5-phosphate | cytosol | 1.1.1.351, 1.1.1.44 | ECSP_2780 | -
ribulose 5-phosphate 3-epimerase | D-Ribulose 5-phosphate ⇌ D-Xylulose 5-phosphate | cytosol | 5.1.3.1 | ECSP_4335 | -
ribose-5-phosphate isomerase | alpha-D-Ribose 5-phosphate ⇌ D-Ribulose 5-phosphate | cytosol | 5.3.1.6 | ECSP_3881 | -